One subsystem of AGORA 1.03 Neisseria mucosa ATCC 25996, a genome-scale metabolic model of Neisseria mucosa ATCC 25996: 6 reactions and 6 genes.

1. 5aizc decarboxylase
   5-amino-1-(5-phospho-D-ribosyl)imidazole-4-carboxylate + H+ => 5-amino-1-(5-phospho-D-ribosyl)imidazole + CO2  (cytosol)
   Genes: (g.2185.peg.513 and g.2185.peg.827) or g.2185.peg.513 or g.2185.peg.827

2. Adenosine Deaminase, EC 3.5.4.4
   Adenosine + H2O + H+ => Inosine + Ammonium  (cytosol)
   Genes: g.2185.peg.2122

3. adenosine hydrolase, EC 3.2.2.1, 3.2.2.7, 3.2.2.8
   Adenosine + H2O => Adenine + D-ribose  (cytosol)
   Genes: g.2185.peg.2287

4. Guanine Deaminase, EC 3.5.4.3
   Guanine + H2O + H+ => Ammonium + Xanthine  (cytosol)
   Genes: g.2185.peg.2122

5. xanthine phosphoribosyltransferase, EC 2.4.2.22, 2.4.2.8
   5-Phospho-alpha-D-ribose 1-diphosphate + Xanthine => Diphosphate + Xanthosine 5-phosphate  (cytosol)
   Genes: g.2185.peg.456 or g.2185.peg.1518

6. 5-Nucleotidase (IMP), EC 3.1.3.5, 3.1.3.99
   H2O + IMP => Inosine + phosphate  (cytosol)

Genes: g.2185.peg.513, g.2185.peg.827, g.2185.peg.2122, g.2185.peg.2287, g.2185.peg.456, g.2185.peg.1518

Subsystem: Purine catabolism